AGORA2 Staphylococcus aureus subsp aureus CIG1500: Alanine and aspartate metabolism
Organism: Staphylococcus aureus subsp aureus CIG1500
8 reactions and 8 genes.

1. L-alanine dehydrogenase (ALAD_L), EC 1.4.1.1
   L-alanine + H2O + NAD+ -> H+ + NADH + Ammonium + Pyruvate  (cytosol)
   Genes: 931437.3.2248.peg or 931437.3.2588.peg

2. Alanine Racemase (ALAR), EC 5.1.1.1
   L-alanine <-> D-alanine  (cytosol)
   Genes: 931437.3.2832.peg

3. D-alanine--D-alanine ligase (EC 6.3.2.4) (ALAALA)
   2 D-alanine + ATP -> ADP + D-Alanyl-D-alanine + H+ + phosphate  (cytosol)

4. Argininosuccinate Lyase (ARGSL), EC 4.3.2.1
   N(omega)-(L-Arginino)succinate <-> L-arginine + Fumarate  (cytosol)
   Genes: 931437.3.1805_25.peg or 931437.3.62_26.peg

5. Argininosuccinate Synthase (ARGSS), EC 6.3.4.5
   L-aspartate + ATP + L-citrulline -> AMP + N(omega)-(L-Arginino)succinate + H+ + Diphosphate  (cytosol)
   Genes: 931437.3.63_23.peg

6. Asparagine Synthase (Glutamine-Hydrolysing) (ASNS1), EC 6.3.5.4
   L-aspartate + ATP + L-glutamine + H2O -> AMP + L-asparagine + L-glutamate + H+ + Diphosphate  (cytosol)

7. L-Asparagine Amidohydrolase / Cyanoamino Acid Metabolism / Nitrogen Metabolism Ec:3.5.1.1 Ec:3.5.1.38 (r0127)
   L-asparagine + H2O -> L-aspartate + Ammonium  (cytosol)
   Genes: 931437.3.2287_15.peg

8. Aspartate Transaminase (ASPTA), EC 2.6.1.1
   2-Oxoglutarate + L-aspartate <-> L-glutamate + Oxaloacetate  (cytosol)
   Genes: 931437.3.1776.peg

Genes: 931437.3.2248.peg, 931437.3.2588.peg, 931437.3.2832.peg, 931437.3.1805_25.peg, 931437.3.62_26.peg, 931437.3.63_23.peg, 931437.3.1776.peg, 931437.3.2287_15.peg